A. niger genome-scale model (spabinger/memosys): Cardiolipin
Organism: Saccharomyces cerevisiae
6 reactions.

1. Glycerol-3-phosphate acyltransferase, EC 2.3.1.15
   0.024 Dodecanoyl-[acyl-carrier protein] + 0.032 Tetradecanoyl-[acyl-carrier protein] + 0.017 Tetradecenoyl-[acyl-carrier protein] + 0.232 Hexadecanoyl-[acyl-carrier protein] + 0.027 Hexadecenoyl-[acyl-carrier protein] + 0.009 Hexadecadienoyl-[acyl-carrier protein] + 0.017 Heptadecanoyl-[acyl-carrier protein] + 0.081 Octadecanoyl-[acyl-carrier protein] + 0.124 Octadecenoyl-[acyl-carrier protein] + 0.326 Octadecadienoyl-[acyl-carrier protein] + 0.111 Octadecatrienoyl-[acyl-carrier protein] + Glycerol 3-phosphate => Acyl-carrier protein + 1-acyl-sn-glycerol-3-phosphate used for cardiolipin  (cytoplasm)

2. 1-acylglycerol-3-phosphate acyltransferase, EC 2.3.1.51
   0.024 Dodecanoyl-[acyl-carrier protein] + 0.032 Tetradecanoyl-[acyl-carrier protein] + 0.017 Tetradecenoyl-[acyl-carrier protein] + 0.232 Hexadecanoyl-[acyl-carrier protein] + 0.027 Hexadecenoyl-[acyl-carrier protein] + 0.009 Hexadecadienoyl-[acyl-carrier protein] + 0.017 Heptadecanoyl-[acyl-carrier protein] + 0.081 Octadecanoyl-[acyl-carrier protein] + 0.124 Octadecenoyl-[acyl-carrier protein] + 0.326 Octadecadienoyl-[acyl-carrier protein] + 0.111 Octadecatrienoyl-[acyl-carrier protein] + 1-acyl-sn-glycerol-3-phosphate used for cardiolipin => Acyl-carrier protein + Phosphatidate used for cardiolipin  (cytoplasm)

3. Cdp-diacylglycerol synthetase (phosphatidate cytidylyltransferase ), EC 2.7.7.41
   Phosphatidate used for cardiolipin + CTP <=> Cdp-diacylglycerol used for cardiolipin + Pyrophosphate  (cytoplasm)

4. CDP-diacylglycerol-glycerol-3-phosphate 3-phosphatidyltransferase, EC 2.7.8.5
   Cdp-diacylglycerol used for cardiolipin + Glycerol 3-phosphate => 3(3-sn-phosphatidyl)-sn-glycerol 1-phosphate used for cardiolipin biosynthesis + CMP  (cytoplasm)

5. Phosphatidylglycerophosphatase, EC 3.1.3.27
   3(3-sn-phosphatidyl)-sn-glycerol 1-phosphate used for cardiolipin biosynthesis + Water => Phosphatidylglycerol + Orthophosphate  (cytoplasm)

6. Cardiolipin synthase/CDP-diacylglycerol-glycerol-3-phosphate 3-phosphatidyltransferase
   Cdp-diacylglycerol used for cardiolipin + Phosphatidylglycerol => Cardiolipin + CMP  (cytoplasm)